Polyketide sugar unit biosynthesis - Yersinia enterocolitica subsp. palearctica 105.5R(r) (serotype:O:9)
KEGG pathway yep00523
Organism: Yersinia enterocolitica subsp. palearctica 105.5R(r) (serotype:O:9) (Prokaryotes > Bacteria > Enterobacteria > Yersinia)
Genes are placed on KEGG's reference pathway by orthology. The organism may not use every step.
Class: Metabolism > Metabolism of terpenoids and polyketides

dTDP-L-Rha biosynthesis, Glc-1P => dTDP-L-Rha (module M00793, partly present)
(1) D-Glucose 1-phosphate => dTDP-glucose. dTTP + D-Glucose 1-phosphate <=> Diphosphate + dTDP-glucose (R02328, EC 2.7.7.24). Catalysed by glucose-1-phosphate thymidylyltransferase: YE105_C0177.
(2) dTDP-glucose => dTDP-4-oxo-6-deoxy-D-glucose. dTDP-glucose <=> dTDP-4-oxo-6-deoxy-D-glucose + H2O (R06513, EC 4.2.1.46). Catalysed by dTDP-glucose 4,6-dehydratase: YE105_C0176.
(3) dTDP-4-oxo-6-deoxy-D-glucose => dTDP-4-dehydro-beta-L-rhamnose. Reaction R06514. No gene is listed for this step.
(4) dTDP-4-dehydro-beta-L-rhamnose => dTDP-L-rhamnose. Reaction R02777. No gene is listed for this step.

Compounds on the reference map, across all species
D-Glucose 1-phosphate; dTDP-4-dehydro-beta-L-rhamnose; dTDP-glucose; dTDP-6-deoxy-beta-L-talose; dTDP-L-rhamnose; dTDP-4-amino-4,6-dideoxy-D-glucose; dTDP-D-glucuronate; dTDP-3,4-dioxo-2,6-dideoxy-D-glucose; dTDP-D-fucose; dTDP-4-dimethylamino-4,6-dideoxy-5-C-methyl-D-allose; dTDP-4-oxo-5-C-methyl-L-rhamnose; dTDP-4-amino-4,6-dideoxy-5-C-methyl-D-allose; dTDP-4-oxo-6-deoxy-D-glucose; dTDP-3-oxo-6-deoxy-D-glucose; dTDP-3-oxo-4,6-dideoxy-D-glucose; dTDP-3-amino-3,4,6-trideoxy-D-glucose; dTDP-D-desosamine; dTDP-6-deoxy-D-allose; dTDP-3-methyl-4-oxo-2,6-dideoxy-L-allose; dTDP-L-mycarose; Maltol; dTDP-L-megosamine; dTDP-L-olivose; dTDP-L-oleandrose; dTDP-4-oxo-2,6-dideoxy-D-glucose; dTDP-3-amino-3,6-dideoxy-D-glucose; dTDP-4-oxo-6-deoxy-D-allose; dTDP-4-oxo-2,6-dideoxy-L-mannose; dTDP-4-oxo-2,6-dideoxy-D-allose; dTDP-D-mycaminose; dTDP-3-amino-2,3,6-trideoxy-4-keto-D-glucose; dTDP-5-dimethyl-L-lyxose; dTDP-3-oxo-2,6-dideoxy-D-glucose; dTDP-2,6-dideoxy-D-kanosamine; dTDP-D-angolosamine; dTDP-4-oxo-2,3,6-trideoxy-D-glucose; dTDP-4-amino-2,3,4,6-tetradeoxy-D-glucose; dTDP-D-forosamine; dTDP-3-methyl-4-oxo-2,6-dideoxy-D-glucose; dTDP-3-amino-3,6-dideoxy-alpha-D-galactopyranose; dTDP-3-dimethylamino-3,6-dideoxy-alpha-D-galactopyranose; dTDP-3-dehydro-6-deoxy-alpha-D-galactopyranose; dTDP-3-acetamido-3,6-dideoxy-alpha-D-galactopyranose; dTDP-alpha-D-fucofuranose; dTDP-3-O-methyl-4-oxo-2,6-dideoxy-L-mannose; dTDP-3-N,N-dimethylamino-2,3,6-trideoxy-4-keto-D-glucose; dTDP-3-N,N-dimethylamino-4-oxo-2,3,6-trideoxy-L-allose; dTDP-4-hydroxyamino-4,6-dideoxy-alpha-D-glucose; dTDP-4-deoxy-4-thio-alpha-D-digitoxose; dTDP-3-O-methyl-beta-L-rhamnose; dTDP-4-oxo-alpha-D-xylose; dTDP-4-oxo-2-deoxy-alpha-D-pentos-2-ene; dTDP-4-oxo-2-deoxy-beta-L-xylose; dTDP-4-amino-2,4-dideoxy-beta-L-xylose; dTDP-4-methylamino-2,4-dideoxy-beta-L-xylose; dTDP-4-ethylamino-3-O-methyl-2,4-dideoxy-L-threo-pentopyranose; dTDP-3-methyl-4-oxo-alpha-D-ribopyranose; dTDP-madurosamine
